suberin monomers biosynthesis in Escherichia coli str. K-12 substr. MG1655
Subsystem of results_no_weight_file (opencobra/cobratoolbox), a genome-scale metabolic model of Escherichia coli str. K-12 substr. MG1655. It holds 3 reactions.
The model file names no subsystems; reactions are grouped by the subsystem or pathway that their identifiers have in BiGG, VMH, KEGG or MetaCyc, so a group may be only a fragment of its pathway.

1. Feruloyl-CoA:tyramine N-(hydroxycinnamoyl)transferase
   tym + Feruloyl-CoA ⇌ CoA + N-Feruloyltyramine  (cytosol)

2. Feruloyl-CoA:tyramine N-(hydroxycinnamoyl)transferase
   tym + Feruloyl-CoA ⇌ CoA + N-Feruloyltyramine  (extracellular space)

3. Feruloyl-CoA:tyramine N-(hydroxycinnamoyl)transferase
   tym + Feruloyl-CoA ⇌ CoA + N-Feruloyltyramine  (periplasm)